Path2Models BMID000000141288: Phenylalanine, tyrosine and tryptophan biosynthesis
Organism: Eubacterium eligens (strain ATCC 27750 / VPI C15-48)
29 reactions and 40 genes.
The model assigns no subsystems; reactions are grouped by the KEGG pathway of their KEGG reaction, so a group may be only a fragment of its pathway. Arrows are two-way because the pipeline did not curate directions.

1. L-serine hydro-lyase [adding 1-C-(indol-3-yl)glycerol 3-phosphate; L-tryptophan and glyceraldehyde-3-phosphate-forming] (MNXR5139_i), EC 4.2.1.20
   H2O + D-glyceraldehyde 3-phosphate + L-tryptophan zwitterion ⇌ L-serine + (1S,2R)-1-C-(indol-3-yl)glycerol 3-phosphate(2-)  (intracellular)
   Genes: trpA or trpB or MetaCyc_GH1N_1301_MONOMER or MetaCyc_GH1N_1302_MONOMER

2. (1S,2R)-1-C-(indol-3-yl)glycerol 3-phosphate D-glyceraldehyde-3-phosphate-lyase (MNXR5141_i), EC 4.1.2.8, 4.2.1.20
   indole + D-glyceraldehyde 3-phosphate ⇌ (1S,2R)-1-C-(indol-3-yl)glycerol 3-phosphate(2-)  (intracellular)
   Genes: trpA or MetaCyc_GH1N_1301_MONOMER or MetaCyc_GH1N_1302_MONOMER

3. 1-(2-Carboxyphenylamino)-1-deoxy-D-ribulose-5-phosphate carboxy-lyase(cyclizing) (MNXR3091_i), EC 4.1.1.48
   H(+) + 1-(2-carboxylatophenylamino)-1-deoxy-D-ribulose 5-phosphate(3-) ⇌ CO(2) + H2O + (1S,2R)-1-C-(indol-3-yl)glycerol 3-phosphate(2-)  (intracellular)
   Genes: trpC or MetaCyc_GH1N_1304_MONOMER

4. prephenate hydro-lyase (decarboxylating; phenylpyruvate-forming) (MNXR4404_i), EC 1.3.1.12, 4.2.1.51, 4.2.1.91
   H(+) + prephenate ⇌ CO(2) + H2O + keto-phenylpyruvate  (intracellular)
   Genes: EUBELI_RS12325 or MetaCyc_GH1N_2493_MONOMER

5. L-arogenate hydro-lyase (decarboxylating; L-phenylalanine-forming) (MNXR8552_i), EC 4.2.1.51, 4.2.1.91
   H(+) + L-arogenate(1-) ⇌ CO(2) + H2O + L-phenylalanine  (intracellular)
   Genes: EUBELI_RS12325

6. Prephenate:NAD+ oxidoreductase(decarboxylating) (MNXR4402_i), EC 1.3.1.12, 1.3.1.43, 1.3.1.52
   prephenate + NAD(+) ⇌ NADH(2-) + CO(2) + 3-(4-hydroxyphenyl)pyruvate  (intracellular)
   Genes: EUBELI_RS03255 or MetaCyc_GH1N_680_MONOMER

7. L-tyrosine:2-oxoglutarate aminotransferase (MNXR32524_i), EC 2.6.1.1, 2.6.1.5, 2.6.1.57, 2.6.1.9
   2-oxoglutarate + L-tyrosine zwitterion ⇌ 3-(4-hydroxyphenyl)pyruvate + L-glutamate  (intracellular)
   Genes: EUBELI_RS03025 or hisC or MetaCyc_GH1N_180_MONOMER

8. Prephenate:NADP+ oxidoreductase(decarboxylating) (MNXR4403_i), EC 1.3.1.13, 1.3.1.43
   CO(2) + 3-(4-hydroxyphenyl)pyruvate + NADPH ⇌ NADP(+) + prephenate  (intracellular)
   Genes: EUBELI_RS03255 or MetaCyc_GH1N_680_MONOMER

9. Shikimate:NADP+ 3-oxidoreductase (MNXR55917_i), EC 1.1.1.25, 1.1.1.282
   H(+) + NADPH + 3-Dehydroshikimate ⇌ NADP(+) + shikimate  (intracellular)
   Genes: aroE or MetaCyc_GH1N_1327_MONOMER

10. ATP:shikimate 3-phosphotransferase (MNXR4842_i), EC 2.7.1.71
   H(+) + 3-phosphoshikimate + ADP ⇌ ATP + shikimate  (intracellular)
   Genes: EUBELI_RS02425 or EUBELI_RS06435 or MetaCyc_GH1N_502_MONOMER or MetaCyc_GH1N_1326_MONOMER

11. Shikimate:pyrroloquinoline-quinone 3-oxidoreductase (MNXR59365_i), EC 1.1.5.8, 1.1.99.25
   3-Dehydroshikimate + pyrroloquinoline quinol(3-) ⇌ pyrroloquinoline quinone + shikimate  (intracellular)
   Genes: aroE

12. shikimate:NAD+ 3-oxidoreductase (MNXR56274_i), EC 1.1.1.-, 1.1.1.25, 1.1.1.282
   H(+) + NADH(2-) + 3-Dehydroshikimate ⇌ shikimate + NAD(+)  (intracellular)
   Genes: aroE

13. L-phenylalanine:NAD+ oxidoreductase (deaminating) (MNXR7121_i), EC 1.4.1.20, 1.4.1.9
   H2O + NAD(+) + L-phenylalanine ⇌ H(+) + NADH(2-) + NH4(+) + keto-phenylpyruvate  (intracellular)
   Genes: EUBELI_RS03025 or hisC

14. chorismate pyruvate-lyase (amino-accepting; anthranilate-forming) (MNXR729_i), EC 4.1.3.27
   H(+) + anthranilate + H2O + pyruvate ⇌ NH4(+) + chorismate(2-)  (intracellular)
   Genes: EUBELI_RS06325 or trpE

15. 5-O-(1-Carboxyvinyl)-3-phosphoshikimate phosphate-lyase (chorismate-forming) (MNXR1160_i), EC 4.2.3.5
   chorismate(2-) + phosphate ⇌ 5-O-(1-carboxylatovinyl)-3-phosphonatoshikimate  (intracellular)
   Genes: aroC or MetaCyc_GH1N_758_MONOMER

16. Phosphoenolpyruvate:3-phosphoshikimate 5-O-(1-carboxyvinyl)-transferase (MNXR4464_i), EC 2.5.1.19
   3-phosphoshikimate + phosphoenolpyruvate ⇌ 5-O-(1-carboxylatovinyl)-3-phosphonatoshikimate + phosphate  (intracellular)
   Genes: aroA or MetaCyc_GH1N_357_MONOMER

17. Chorismate pyruvate-lyase (amino-accepting) (MNXR32743_i), EC 4.1.3.27
   H(+) + anthranilate + pyruvate + L-glutamate ⇌ chorismate(2-) + L-glutamine zwitterion  (intracellular)
   Genes: EUBELI_RS06325 or trpE or MetaCyc_GH1N_1306_MONOMER

18. Chorismate pyruvatemutase (MNXR1159_i), EC 5.4.99.5
   chorismate(2-) ⇌ prephenate  (intracellular)
   Genes: EUBELI_RS01795 or EUBELI_RS12325 or MetaCyc_GH1N_2493_MONOMER

19. L-Phenylalanine:oxygen oxidoreductase (deaminating) (MNXR10200_i), EC 1.4.3.2
   H2O + dioxygen + L-phenylalanine ⇌ NH4(+) + keto-phenylpyruvate + hydrogen peroxide  (intracellular)
   Genes: EUBELI_RS03025 or hisC

20. L-Tyrosine:oxygen oxidoreductase (deaminating) (MNXR14134_i), EC 1.4.3.2
   H(+) + H2O + dioxygen + L-tyrosine zwitterion ⇌ H(+) + NH4(+) + 3-(4-hydroxyphenyl)pyruvate + hydrogen peroxide  (intracellular)
   Genes: EUBELI_RS03025 or hisC

21. L-tyrosine:pyruvate aminotransferase (MNXR18726_i), EC 2.6.1.58
   pyruvate + L-tyrosine zwitterion ⇌ 3-(4-hydroxyphenyl)pyruvate + L-alanine zwitterion  (intracellular)
   Genes: EUBELI_RS03025 or hisC

22. L-phenylalanine:pyruvate aminotransferase (MNXR8072_i), EC 2.6.1.58
   pyruvate + L-phenylalanine ⇌ keto-phenylpyruvate + L-alanine zwitterion  (intracellular)
   Genes: EUBELI_RS03025 or hisC

23. L-Phenylalanine:2-oxoglutarate aminotransferase (MNXR32168_i), EC 2.6.1.1, 2.6.1.24, 2.6.1.42, 2.6.1.5, 2.6.1.57, 2.6.1.58, 2.6.1.60, 2.6.1.7, 2.6.1.9
   2-oxoglutarate + L-phenylalanine ⇌ keto-phenylpyruvate + L-glutamate  (intracellular)
   Genes: hisC or EUBELI_RS03025 or MetaCyc_GH1N_628_MONOMER or MetaCyc_GH1N_1118_MONOMER

24. L-serine hydro-lyase (adding indole; L-tryptophan-forming) (MNXR5140_i), EC 4.2.1.122, 4.2.1.20
   H2O + L-tryptophan zwitterion ⇌ indole + L-serine  (intracellular)
   Genes: trpB or trpA or MetaCyc_GH1N_1301_MONOMER or MetaCyc_GH1N_1302_MONOMER

25. Phosphoenolpyruvate:D-erythrose-4-phosphate C-(1-carboxyvinyl)transferase (phosphate hydrolysing, 2-carboxy-2-oxoethyl-forming) (MNXR1486_i), EC 2.5.1.54, 4.1.2.15
   H2O + D-erythrose 4-phosphate(2-) + phosphoenolpyruvate ⇌ 7-phospho-2-dehydro-3-deoxy-D-arabino-heptonate + phosphate  (intracellular)
   Genes: EUBELI_RS05395 or MetaCyc_GH1N_1114_MONOMER

26. 2-Dehydro-3-deoxy-D-arabino-heptonate 7-phosphate phosphate-lyase (cyclyzing) (MNXR1594_i), EC 4.2.3.4, 4.6.1.3
   (-)-3-dehydroquinate + phosphate ⇌ 7-phospho-2-dehydro-3-deoxy-D-arabino-heptonate  (intracellular)
   Genes: aroB or MetaCyc_GH1N_1151_MONOMER

27. N-(5-Phospho-D-ribosyl)anthranilate:pyrophosphate phosphoribosyl-transferase (MNXR55047_i), EC 2.4.2.18
   anthranilate + 5-phosphoribosyl diphosphate ⇌ diphosphate(3-) + N-(5-phosphonato-beta-D-ribosyl)anthranilate  (intracellular)
   Genes: trpD or MetaCyc_GH1N_1277_MONOMER or MetaCyc_GH1N_1305_MONOMER

28. N-(5-Phospho-beta-D-ribosyl)anthranilate ketol-isomerase (MNXR4422_i), EC 5.3.1.24
   N-(5-phosphonato-beta-D-ribosyl)anthranilate ⇌ 1-(2-carboxylatophenylamino)-1-deoxy-D-ribulose 5-phosphate(3-)  (intracellular)
   Genes: EUBELI_RS06315 or MetaCyc_GH1N_1303_MONOMER

29. 3-Dehydroquinate hydro-lyase (MNXR55233_i), EC 4.2.1.10
   H2O + 3-Dehydroshikimate ⇌ (-)-3-dehydroquinate  (intracellular)
   Genes: aroQ or MetaCyc_GH1N_1325_MONOMER

Genes: trpA, trpB, MetaCyc_GH1N_1301_MONOMER, MetaCyc_GH1N_1302_MONOMER, EUBELI_RS03025, hisC, MetaCyc_GH1N_180_MONOMER, MetaCyc_GH1N_628_MONOMER, MetaCyc_GH1N_1118_MONOMER, EUBELI_RS05395, MetaCyc_GH1N_1114_MONOMER, aroC, MetaCyc_GH1N_758_MONOMER, trpC, MetaCyc_GH1N_1304_MONOMER, EUBELI_RS06315, MetaCyc_GH1N_1303_MONOMER, trpD, MetaCyc_GH1N_1277_MONOMER, MetaCyc_GH1N_1305_MONOMER, EUBELI_RS06325, trpE, MetaCyc_GH1N_1306_MONOMER, EUBELI_RS01795, EUBELI_RS12325, MetaCyc_GH1N_2493_MONOMER, EUBELI_RS03255, MetaCyc_GH1N_680_MONOMER, aroA, MetaCyc_GH1N_357_MONOMER, EUBELI_RS02425, EUBELI_RS06435, MetaCyc_GH1N_502_MONOMER, MetaCyc_GH1N_1326_MONOMER, aroE, MetaCyc_GH1N_1327_MONOMER, aroQ, MetaCyc_GH1N_1325_MONOMER, aroB, MetaCyc_GH1N_1151_MONOMER